Inositol phosphate metabolism in Streptococcus pneumoniae EU NP01
Subsystem of AGORA2 Streptococcus pneumoniae EU NP01, a genome-scale metabolic model of Streptococcus pneumoniae EU NP01, version 2.01. It holds 3 reactions and 1 gene.

- H2O + 1D-myo-inositol 1-phosphate(2-) → myo-inositol + phosphate in the cytosol. Myo-Inositol 1-Phosphatase (EC 3.1.3.25), encoded by SPAR136_RS10180. Rhea 27673; KEGG R01185; MetaNetX MNXR101570.
- H2O + 1D-myo-inositol 3-phosphate(2-) → myo-inositol + phosphate in the cytosol. Myo-Inositol 3-Phosphatase (EC 3.1.3.25), encoded by SPAR136_RS10180. Rhea 30742; KEGG R01187; MetaNetX MNXR101574.
- H2O + 1D-myo-inositol 4-phosphate(2-) → myo-inositol + phosphate in the cytosol. Myo-Inositol 4-Phosphatase (EC 3.1.3.25), encoded by SPAR136_RS10180. Rhea 30738; KEGG R01186; MetaNetX MNXR101579.